Exchange and demand reactions in an organism or community that the file does not name
Subsystem of SRR9220398.asm1 (Gibbons-Lab/2021_microbiome_course_data), a genome-scale metabolic model of an organism or community that the file does not name. It holds 268 reactions.

Boundary reactions, cytosol, leaves the system: 2-Octaprenyl-6-hydroxyphenol; Lipoate (protein bound).

Boundary reactions, extracellular space, both ways: (S)-Propane-1,2-diol; 1,4-alpha-D-glucan; 2,5-diketo-D-gluconate; 2-Dehydro-3-deoxy-D-gluconate; 2-Dehydro-D-gluconate; 2 hydroxy 3 methyl butanoate; 2 hydroxy 3 methyl pentanoate; 2 Hydroxymethyl phenol; N 2 methyl 3 5 dinitrophenyl 4 methyl 3 5 dinitroaniline; 2 methylpropanoic acid; 2-Phosphoglycolate; 3,4-Dihydroxybenzoate; N N bis 3 5 dinitrotolyl amine; 3-Methylbutanoic acid; 3 methylbutanoic acid; 4-Aminobutanoate; 4-Aminobenzoate; 4-aminobenzoyl-glutamate; 4-Amino-5-hydroxymethyl-2-methylpyrimidine; 4-Hydroxy-benzyl alcohol; 4-Hydroxybenzoate; Trans 4 Hydroxy L proline; 4 Oxopentanoate; 5-Aminopentanoate; 5'-deoxyribose; L-alanine-L-glutamate; L-Cysteate; 4-aminobenzoate-glutamate; L Arabinitol; Acetate; Acetaldehyde; N-Acetyl-D-glucosamine; N-Acetyl-D-mannosamine; N-Acetylmuramate; N-Acetylneuraminate; R Acetoin; Acetamide; Adenine; Adenosine; Beta-Alanine; Ala L asp L; Ala L glu L; Ala-L-Thr-L; D-Alanine; L-Alanine; Ala-Gln; Ala-His; Ala-Leu; L-alanylglycine; N-Acetyl-D-glucosamine(anhydrous)N-Acetylmuramic acid; L-Arabinose; Arbutin; L-Arginine; L-Ascorbate; L-Asparagine; L-Aspartate; Biotin; Butyrate (n-C4:0); Benzoate; Calcium; Cellobiose; Cys Gly; Choline; Choline sulfate; N,N'-diacetylchitobiose; Citrate; Chloride; Carboxymycobactin T (R=8 carbon, final carbon is carboxyl group); CO2; Co2+; L-Carnitine; Copper; Cu+; L-Cysteine; L-Cystathionine; Cytidine; 2,3-dihydroxybenzoate; Diacetylchitobiose; Deoxyadenosine; Deoxycytidine; Dextrin; Deoxyguanosine; Dihydroxyacetone; 4,5-dihydroxy-2,3-pentanedione; Deoxyinosine; Deoxyribose; Deoxyuridine; Enterochelin; Ethanolamine; Fe2+; Iron (Fe3+); Fe(III)dicitrate; Ferrypyoverdine P putida KT2440 specific; Fe-enterobactin; Folate; Formate; D-Fructose; Fumarate; Sn-Glycero-3-phosphocholine; Sn-Glycero-3-phosphoethanolamine; Glycerophosphoglycerol; Sn-Glycero-3-phospho-1-inositol; Glycerophosphoserine; Beta D-Galactose; D-Galactose; D-Galactarate; D-Galactonate; D Galactarate; Galactomannan(n=4 repeat units mannose, alpha-1,4 man); Galactomannan(n=6 repeat units mannose, alpha-1,4 man); Galactitol; D-Galacturonate; D-Glucosamine; D-Glucose; Alpha D-glucose; D Gluconate; D-Glucarate; D-Glucuronate; L-Glutamine; L-Glutamate; Beta-1,3/1,4-glucan (Barley, n=4, Glc beta1->3,4 Glc); Beta-1,3/1,4-glucan (Barley, n=6, Glc beta1->3,4 Glc); Gly asn L; Gly asp L; Gly-Cys; Glycine; Gly-Gln; Gly glu L; Gly-Leu; Gly-Met; Gly-Phe; Gly pro L C7H12N2O3; Gly-Tyr; D-Glyceraldehyde; Glycine betaine; Glycerol 2-phosphate; Glycerol 3-phosphate; (R)-Glycerate; Glycerol; Glycine-glycine-glutamine tripeptide; Oxidized glutathione; Reduced glutathione; Guanine; Hydrogen; Hydrogen peroxide; H2O; Hydrogen sulfide; H+; Bicarbonate; Hexanesulfonate.

Boundary reactions, extracellular space, both ways: L-Histidine; Hydroquinone; Hypoxanthine; Isobutanol; Isocitrate; Indole 3 acetaldehyde; L-Isoleucine; Indole 3 acetate; Myo-Inositol; Inosine; Iron bound extracellular staphyloferrin A; Iron bound extracellular staphyloferrin B; Potassium; L-Lactate; Lactose; L-Leucine; Lipoate; Laminaribiose; L-Lysine; Lysine-glutamine-glycine tripeptide; Alpha Methyl D glucoside; L-Malate; Maltose; Maltoheptaose; Maltohexaose; Maltotriose; Maltotetraose; D-Mannose 1-phosphate; D-Mannose; Mannobiose (beta-1,4); 2(alpha-D-Mannosyl)-D-glycerate; Mannotriose (beta-1,4); Beta Methylglucoside; Melibiose; Methanol; Met L ala L C8H16N2O3S; D-Methionine; L-Methionine; L methionine R oxide; L Methionine S oxide; L-methionine-R-sulfoxide; L-Methionine Sulfoxide; Magnesium; Manganese; D-Mannitol 1-phosphate; D-Mannitol; Molybdate; Methanesulfonate; Nitrous oxide; Ammonium; Nitrite; Nitrate; Nitric oxide; O2; Octadecenoate (n-C18:1); L Ornithine; Ornithine; Oxalate; Phenylacetaldehyde; Phenylethyl alcohol; Phenethylamine; L-Phenylalanine; Protoheme; Phosphate; (R)-Pantothenate; Propanoyl phosphate; Diphosphate; L-Proline; Proline-histidine-glutamine tripeptide; Putrescine; Pyoverdine P putida specific; Raffinose; D-Ribose; Riboflavin C17H20N4O6; L-Rhamnose; Sulfur; Salicylate; Salmochelin-S4; Salmochelin-S4-Fe-III; Salicin; D-Sorbitol; Selenate; D-Serine; L-Serine; Serine-glutamine-glycine tripeptide; Selenite; Sulfite; Sulfate; Spermidine; Staphyloferrin A; Staphyloferrin B; Succinate; Sucrose; Taurine; Tagatose; Thiamin; L-Threonine; Thymidine; 2 4 6 Trinitrotoluene; Trehalose; L-Tryptophan; Thiosulfate; L-Tyrosine; Undecaprenyl diphosphate; Undecaprenyl phosphate; Uracil; Urate; Urea; Uridine; L-Valine; Xanthine; Xylotriose; D-Xylose; Xylan (4 backbone units, 1 glcur side chain); Xylobiose; Zinc.